Pyrimidine synthesis in Staphylococcus aureus M1556
Subsystem of AGORA2 Staphylococcus aureus M1556, a genome-scale metabolic model of Staphylococcus aureus M1556, version 2.01. It holds 23 reactions and 14 genes.

- 2 ATP + L-glutamine + H2O + Bicarbonate => 2 ADP + Carbamoyl phosphate + L-glutamate + 2 H+ + phosphate in the cytosol. Carbamoyl-Phosphate Synthase (Glutamine-Hydrolysing) (EC 6.3.5.5), encoded by 1158503.3.1067_4.peg or 1158503.3.1068_1.peg. Rhea 18636; KEGG R00575; MetaNetX MNXR96485.
- L-aspartate + Carbamoyl phosphate => N-Carbamoyl-L-aspartate + H+ + phosphate in the cytosol. aspartate carbamoyltransferase (EC 2.1.3.2), encoded by 1158503.3.1065_5.peg. Rhea 20016; KEGG R01397; MetaNetX MNXR96080.
- (S)-dihydroorotate + H2O <=> N-Carbamoyl-L-aspartate + H+ in the cytosol. Dihydroorotase (EC 3.5.2.3), encoded by 1158503.3.1066_6.peg. Rhea 24299; KEGG R01993; MetaNetX MNXR97428.
- ATP + L-glutamine + H2O + UTP => ADP + CTP + L-glutamate + 2 H+ + phosphate in the cytosol. CTP Synthase (Glutamine) (EC 6.3.4.2), encoded by 1158503.3.2048_19.peg. Rhea 26429; KEGG R00573; MetaNetX MNXR96945.
- (S)-dihydroorotate + Ubiquinone-8 => Orotate + Ubiquinol-8 in the cytosol. dihydoorotic acid dehydrogenase (quinone8) (EC 1.3.5.2), encoded by 1158503.3.2503_12.peg. MetaNetX MNXR68704.
- Orotate + 5-Phospho-alpha-D-ribose 1-diphosphate => Orotidine 5-phosphate + Diphosphate in the cytosol. Orotidine-5-phosphate pyrophosphate phosphoribosyltransferase (EC 2.4.2.10), encoded by 1158503.3.1070_13.peg. MetaNetX MNXR69599.
- H+ + Orotidine 5-phosphate => CO2 + UMP in the cytosol. Orotidine-5-Phosphate Decarboxylase (EC 4.1.1.23), encoded by 1158503.3.1069_14.peg. Rhea 11599; KEGG R00965; MetaNetX MNXR102190.
- (S)-dihydroorotate + Menaquinone 8 => Menaquinol 8 + Orotate in the cytosol. dihydroorotic acid (menaquinone-8) (EC 1.3.5.2), encoded by 1158503.3.2503_12.peg. MetaNetX MNXR26702.
- ATP + Uridine => ADP + H+ + UMP in the cytosol. Uridine Kinase (ATP:Uridine) (EC 2.7.1.213, 2.7.1.48), encoded by UEM_RS11500. KEGG R00964; MetaNetX MNXR105162.
- Cytidine + dCTP => CMP + dCDP + H+ in the cytosol. cytidine kinase (dCTP:Cytidine) (EC 2.7.1.48), encoded by UEM_RS11500. MetaNetX MNXR73903.
- Cytidine + dUTP => CMP + dUDP + H+ in the cytosol. cytidine kinase (dUTP:Cytidine) (EC 2.7.1.48), encoded by UEM_RS11500. MetaNetX MNXR73904.
- Cytidine + dATP => CMP + dADP + H+ in the cytosol. cytidine kinase (dATP:Cytidine) (EC 2.7.1.48), encoded by UEM_RS11500. MetaNetX MNXR59265.
- Cytidine + dGTP => CMP + dGDP + H+ in the cytosol. cytidine kinase (dGTP:Cytidine) (EC 2.7.1.48), encoded by UEM_RS11500. MetaNetX MNXR73843.
- Cytidine + dTTP => CMP + dTDP + H+ in the cytosol. cytidine kinase (dTTP:Cytidine) (EC 2.7.1.48), encoded by UEM_RS11500. MetaNetX MNXR73844.
- GTP + Uridine => GDP + H+ + UMP in the cytosol. uridine kinase (GTP:Uridine) (EC 2.7.1.48), encoded by UEM_RS11500. KEGG R00968; MetaNetX MNXR105163.
- ITP(3-) + Uridine => H+ + IDP(3-) + UMP in the cytosol. uridine kinase (ITP:Uridine) (EC 2.7.1.48), encoded by UEM_RS11500. KEGG R00970; MetaNetX MNXR105164.
- Uridine + UTP => H+ + UDP + UMP in the cytosol. uridine kinase (UTP:Uridine) (EC 2.7.1.48), encoded by UEM_RS11500. MetaNetX MNXR73712.
- dCTP + Uridine => dCDP + H+ + UMP in the cytosol. uridine kinase (dCTP:Uridine) (EC 2.7.1.48), encoded by UEM_RS11500. MetaNetX MNXR73895.
- dUTP + Uridine => dUDP + H+ + UMP in the cytosol. uridine kinase (dUTP:Uridine) (EC 2.7.1.48), encoded by UEM_RS11500. MetaNetX MNXR73896.
- dATP + Uridine => dADP + H+ + UMP in the cytosol. uridine kinase (dATP:Uridine) (EC 2.7.1.48), encoded by UEM_RS11500. MetaNetX MNXR59266.
- dGTP + Uridine => dGDP + H+ + UMP in the cytosol. uridine kinase (dGTP:Uridine) (EC 2.7.1.48), encoded by UEM_RS11500. MetaNetX MNXR73814.
- dTTP + Uridine => dTDP + H+ + UMP in the cytosol. uridine kinase (dTTP:Uridine) (EC 2.7.1.48), encoded by UEM_RS11500. MetaNetX MNXR73845.
- alpha-D-Ribose 5-phosphate + uracil <=> H2O + Pseudouridine 5-phosphate in the cytosol. yUMP synthetase (EC 4.2.1.70), encoded by (UEM_RS09790 and UEM_RS14845) or (UEM_RS09420 and unknown gene and UEM_RS10875 and UEM_RS12175 and unknown genes. MetaNetX MNXR70083.

Genes: 1158503.3.1065_5.peg, 1158503.3.1067_4.peg, 1158503.3.1068_1.peg, 1158503.3.2048_19.peg, 1158503.3.2503_12.peg, 1158503.3.1066_6.peg, 1158503.3.1069_14.peg, 1158503.3.1070_13.peg, UEM_RS11500, UEM_RS09790, UEM_RS14845, UEM_RS09420, UEM_RS10875, UEM_RS12175